One subsystem of KBase model GCF_000236685.1, a genome-scale metabolic model of Sphaerochaeta pleomorpha str. Grapes: 3 reactions and 2 genes.
The model file names no subsystems; reactions are grouped by the subsystem or pathway that their identifiers have in BiGG, VMH, KEGG or MetaCyc, so a group may be only a fragment of its pathway.

- ATP + L-Alanine + UDP-MurNAc -> ADP + Phosphate + H+ + UDP-N-acetylmuramoyl-L-alanine in the cytosol. UDP-N-acetylmuramate:L-alanine ligase (ADP-forming) (EC 6.3.2.8), encoded by SPIGRAPES_RS16045.
- ATP + D-Glutamate + UDP-N-acetylmuramoyl-L-alanine -> ADP + Phosphate + H+ + UDP-N-acetylmuramoyl-L-alanyl-D-glutamate in the cytosol. UDP-N-acetylmuramoyl-L-alanine:D-glutamate ligase(ADP-forming) (EC 6.3.2.9), encoded by SPIGRAPES_RS03250.
- L-Glutamate -> D-Glutamate in the cytosol. glutamate racemase (EC 5.1.1.3), no gene assigned.

Subsystem: D-Glutamine and D-glutamate metabolism